Cardiolipin Biosynthesis CL(i-12:0/a-17:0/i-21:0/i-22:0) (SMP0050376, PW051284)

Organism: Homo sapiens
Category: Disease

Description:
Cardiolipin (CL) is an important component of the inner mitochondrial membrane where it constitutes about 20% of the total lipid composition. It is essential for the optimal function of numerous enzymes that are involved in mitochondrial energy metabolism. (Wikipedia) Cardiolipin biosynthesis occurs mainly in the mitochondria, but there also exists an alternative synthesis route for CDP-diacylglycerol that takes place in the endoplasmic reticulum. This second route may supplement this pathway. All membrane-localized enzymes are coloured dark green in the image. First, dihydroxyacetone phosphate (or glycerone phosphate) from glycolysis is used by the cytosolic enzyme glycerol-3-phosphate dehydrogenase [NAD(+)] to synthesize sn-glycerol 3-phosphate. Second, the mitochondrial outer membrane enzyme glycerol-3-phosphate acyltransferase esterifies an acyl-group to the sn-1 position of sn-glycerol 3-phosphate to form 1-acyl-sn-glycerol 3-phosphate (lysophosphatidic acid or LPA). Third, the enzyme 1-acyl-sn-glycerol-3-phosphate acyltransferase converts LPA into phosphatidic acid (PA or 1,2-diacyl-sn-glycerol 3-phosphate) by esterifying an acyl-group to the sn-2 position of the glycerol backbone. PA is then transferred to the inner mitochondrial membrane to continue cardiolipin synthesis. Fourth, magnesium-dependent phosphatidate cytidylyltransferase catalyzes the conversion of PA into CDP-diacylglycerol. Fifth, CDP-diacylglycerol--glycerol-3-phosphate 3-phosphatidyltransferase synthesizes phosphatidylglycerophosphate (PGP). Sixth, phosphatidylglycerophosphatase and protein-tyrosine phosphatase dephosphorylates PGP to form phosphatidylglycerol (PG). Last, cardiolipin synthase catalyzes the synthesis of cardiolipin by transferring a phosphatidyl group from a second CDP-diacylglycerol to PG. It requires a divalent metal cation cofactor. Newly synthesized cardiolipins undergo remodeling, a process carried out by the enzyme tafazzin. A mutated tafazzin gene disrupts this post-synthetic remodeling and causes Barth syndrome (BTHS), an X-linked human disease (PMID: 16973164). BTHS patients seem to lack acyl specificity and consequently, many potential cardiolipin species can exist (PMID: 16226238).

Reactions:
1. NADH + Dihydroxyacetone phosphate + Hydrogen Ion => NAD + Glycerol 3-phosphate; catalyst: Glycerol-3-phosphate dehydrogenase [NAD(+)], cytoplasmic (GPD1)
2. Isododecanoyl-CoA + Glycerol 3-phosphate => Coenzyme A + LPA(i-12:0/0:0); catalyst: Glycerol-3-phosphate acyltransferase 1, mitochondrial (GPAM)
3. LPA(i-12:0/0:0) + Anteisoheptadecanoyl-CoA => Coenzyme A + PA(i-12:0/a-17:0); catalyst: 1-acyl-sn-glycerol-3-phosphate acyltransferase epsilon (AGPAT5)
4. Cytidine triphosphate + PA(i-12:0/a-17:0) => CDP-DG(i-12:0/a-17:0) + Pyrophosphate; catalyst: Phosphatidate cytidylyltransferase 2 (CDS2); EC 2.7.7.41
5. CDP-DG(i-12:0/a-17:0) + Glycerol 3-phosphate => Cytidine monophosphate + PGP(i-12:0/a-17:0); catalyst: CDP-diacylglycerol--glycerol-3-phosphate 3-phosphatidyltransferase, mitochondrial (PGS1); EC 2.7.8.5
6. Water + PGP(i-12:0/a-17:0) => Phosphate + PG(i-12:0/a-17:0); catalyst: Phosphatidylglycerophosphatase and protein-tyrosine phosphatase 1 (PTPMT1)
7. CDP-DG(i-21:0/i-22:0) + PG(i-12:0/a-17:0) => Cytidine monophosphate + CL(i-12:0/a-17:0/i-21:0/i-22:0); catalyst: Cardiolipin synthase (CRLS1)

Linked pathways:
Glycolysis via Dihydroxyacetone phosphate

Proteins:
Phosphatidate cytidylyltransferase 2 (CDS2, O95674); Cardiolipin synthase (CRLS1, Q9UJA2); CDP-diacylglycerol--glycerol-3-phosphate 3-phosphatidyltransferase, mitochondrial (PGS1, Q32NB8); Glycerol-3-phosphate acyltransferase 1, mitochondrial (GPAM, Q9HCL2); Glycerol-3-phosphate dehydrogenase [NAD(+)], cytoplasmic (GPD1, P21695); Phosphatidylglycerophosphatase and protein-tyrosine phosphatase 1 (PTPMT1, Q8WUK0); 1-acyl-sn-glycerol-3-phosphate acyltransferase epsilon (AGPAT5, Q9NUQ2)

Metabolites:
Anteisoheptadecanoyl-CoA; CDP-DG(i-12:0/a-17:0); CDP-DG(i-21:0/i-22:0); CL(i-12:0/a-17:0/i-21:0/i-22:0); Coenzyme A; Cytidine monophosphate; Cytidine triphosphate; Dihydroxyacetone phosphate; Glycerol 3-phosphate; Hydrogen Ion; Isododecanoyl-CoA; LPA(i-12:0/0:0); NAD; NADH; PA(i-12:0/a-17:0); PG(i-12:0/a-17:0); PGP(i-12:0/a-17:0); Phosphate; Pyrophosphate; Water

References:
PMID 16678169, PMID 21173190, PMID 22409430, PMID 18238778, PMID 16460752, PMID 24549054, PMID 7772607, PMID 14702039, PMID 17974005